vancomycin resistance II in an organism or community that the file does not name
Subsystem of CG (cumbof/muODE), a genome-scale metabolic model of an organism or community that the file does not name. It holds 6 reactions and 12 genes.

- L-Glutamine <=> D-Glutamine in the cytosol. glutamine racemase (EC 5.1.1.10, 5.1.1.1), encoded by CP102272_1_2272 or CP102272_1_2356 or CP102272_1_2818 or CP102272_1_345 or CP102272_1_3460 or CP102272_1_3688 or CP102272_1_4278 or CP102272_1_501 or CP102272_1_5413 or CP102272_1_5432 or CP102272_1_5495 or CP102272_1_904. KEGG R00579; MetaNetX MNXR106589.
- L-Serine <=> D-Serine in the cytosol. serine racemase (EC 5.1.1.10, 5.1.1.1), encoded by CP102272_1_2272 or CP102272_1_2356 or CP102272_1_2818 or CP102272_1_345 or CP102272_1_3460 or CP102272_1_3688 or CP102272_1_4278 or CP102272_1_501 or CP102272_1_5413 or CP102272_1_5432 or CP102272_1_5495 or CP102272_1_904. KEGG R00589; MetaNetX MNXR104348.
- Ornithine <=> D-Ornithine in the cytosol. ornithine racemase (EC 5.1.1.10, 5.1.1.1), encoded by CP102272_1_2272 or CP102272_1_2356 or CP102272_1_2818 or CP102272_1_345 or CP102272_1_3460 or CP102272_1_3688 or CP102272_1_4278 or CP102272_1_501 or CP102272_1_5413 or CP102272_1_5432 or CP102272_1_5495 or CP102272_1_904. KEGG R00672; MetaNetX MNXR106636.
- L-Cysteine <=> D-Cysteine in the cytosol. 2-Amino-3-mercaptopropionic acid racemase (EC 5.1.1.10, 5.1.1.1), encoded by CP102272_1_2272 or CP102272_1_2356 or CP102272_1_2818 or CP102272_1_345 or CP102272_1_3460 or CP102272_1_3688 or CP102272_1_4278 or CP102272_1_501 or CP102272_1_5413 or CP102272_1_5432 or CP102272_1_5495 or CP102272_1_904. KEGG R00903; MetaNetX MNXR106740.
- L-Amino acid <=> D-Amino acid in the cytosol. amino-acid racemase (EC 5.1.1.10, 5.1.1.1), encoded by CP102272_1_2272 or CP102272_1_2356 or CP102272_1_2818 or CP102272_1_345 or CP102272_1_3460 or CP102272_1_3688 or CP102272_1_4278 or CP102272_1_501 or CP102272_1_5413 or CP102272_1_5432 or CP102272_1_5495 or CP102272_1_904. KEGG R01265; MetaNetX MNXR106895.
- H2O + Ala-Ala => 2 D-Alanine in the cytosol. D-Ala-D-Ala dipeptidase (EC 3.4.13.22), no gene assigned. KEGG R07651; MetaNetX MNXR95675.